Tyrosine metabolism in an organism or community that the file does not name
Subsystem of gapfilled_cpd00201_c0 (C-CoMP-STC/GEM-mit1002), a genome-scale metabolic model of an organism or community that the file does not name. It holds 4 reactions and 2 genes.
The model file names no subsystems; reactions are grouped by the subsystem or pathway that their identifiers have in BiGG, VMH, KEGG or MetaCyc, so a group may be only a fragment of its pathway.

- O2 + Homogentisate → H+ + 4-Maleylacetoacetate in the cytosol. Homogentisate:oxygen 1,2-oxidoreductase (decyclizing) (EC 1.13.11.5), encoded by 1491.
- 4-Maleylacetoacetate ⇌ Fumarylacetoacetate in the cytosol. 4-Maleylacetoacetate cis-trans-isomerase (EC 5.2.1.2), no gene assigned.
- H+ + Fumarate + Acetoacetate ⇌ H2O + Fumarylacetoacetate in the cytosol. 4-fumarylacetoacetate fumarylhydrolase (EC 3.7.1.2), encoded by 1117.
- H+ + p-hydroxyphenylpyruvate → CO2 + 4-Hydroxyphenylacetaldehyde in the cytosol. 4-hydroxyphenylpyruvate carboxy-lyase (EC 4.1.1.80), no gene assigned.

Genes: 1491, 1117